Generated from BioCyc Pathway/Genome Database (SystemsBioinformatics/pub-data): PWY-7184, PWY-7211, PWY-7210
Organism: Lactiplantibacillus plantarum WCFS1
3 reactions and 3 genes.
The model file names no subsystems; reactions are grouped by the subsystem or pathway that their identifiers have in BiGG, VMH, KEGG or MetaCyc, so a group may be only a fragment of its pathway.

- a 5,10-methylenetetrahydrofolate + dUMP => dTMP + a 7,8-dihydrofolate in the CCO-CYTOSOL. 5,10-Methylenetetrahydrofolate:dUMP C-methyltransferase (EC 2.1.1.45), encoded by lp_1870.
- H2O + CTP => H+ + phosphate + CDP in the CCO-CYTOSOL. CTP diphosphohydrolase (EC 3.6.1.15), no gene assigned.
- CDP + a reduced thioredoxin => dCDP + an oxidized thioredoxin + H2O in the CCO-CYTOSOL. CDPREDUCT-RXN (EC 1.17.4.1), encoded by (lp_0692) or (lp_0693).

Genes: lp_1870, lp_0692, lp_0693